# De Novo Triacylglycerol Biosynthesis TG(16:1(9Z)/20:0/20:4(8Z,11Z,14Z,17Z)) (SMP0021258, PW022133)

Organism: Homo sapiens
Category: Metabolic

## Summary
A triglyceride (TG, triacylglycerol, TAG, or triacylglyceride) is an ester derived from glycerol and three fatty acids. Triglycerides are the main constituents of body fat in humans and other animals, as well as vegetable fat. They are also present in the blood to enable the bidirectional transference of adipose fat and blood glucose from the liver, and are a major component of human skin oils. (Wikipedia) De novo biosynthesis of triglycerides is also known as the phosphatidic acid pathway, and it is mainly associated with the liver and adipose tissue. All membrane-localized enzymes are coloured dark green in the image. First, dihydroxyacetone phosphate (or glycerone phosphate) from glycolysis is used by the cytosolic enzyme glycerol-3-phosphate dehydrogenase [NAD(+)] to synthesize sn-glycerol 3-phosphate. Second, the mitochondrial outer membrane enzyme glycerol-3-phosphate acyltransferase esterifies an acyl-group to the sn-1 position of sn-glycerol 3-phosphate to form 1-acyl-sn-glycerol 3-phosphate (lysophosphatidic acid or LPA). The next three steps are localized to the endoplasmic reticulum membrane. The enzyme 1-acyl-sn-glycerol-3-phosphate acyltransferase converts LPA into phosphatidic acid (1,2-diacyl-sn-glycerol 3-phosphate) by esterifying an acyl-group to the sn-2 position of the glycerol backbone. Next, magnesium-dependent phosphatidate phosphatase catalyzes the conversion of phosphatidic acid into diacylglycerol. Last, the enzyme diacylglycerol O-acyltransferase synthesizes triacylglycerol from diacylglycerol and a fatty acyl-CoA.

## Proteins
Glycerol-3-phosphate acyltransferase 1, mitochondrial (GPAM, Q9HCL2); Glycerol-3-phosphate dehydrogenase [NAD(+)], cytoplasmic (GPD1, P21695); 1-acyl-sn-glycerol-3-phosphate acyltransferase alpha (AGPAT1, Q99943); Diacylglycerol O-acyltransferase 1 (DGAT1, O75907); Phosphatidate phosphatase LPIN1 (LPIN1, Q14693)

## Metabolites
Coenzyme A; DG(16:1(9Z)/20:0/0:0); Dihydroxyacetone phosphate; Eicosanoyl-CoA; Eicosatetraenoyl-CoA; Glycerol 3-phosphate; Hydrogen Ion; LPA(16:1(9Z)/0:0); NAD; NADH; PA(16:1(9Z)/20:0); Palmitoleyl-CoA; Phosphate; TG(16:1(9Z)/20:0/20:4(8Z,11Z,14Z,17Z)); Water

## Steps
1. NADH + Dihydroxyacetone phosphate + Hydrogen Ion => NAD + Glycerol 3-phosphate; catalysed by Glycerol-3-phosphate dehydrogenase [NAD(+)], cytoplasmic (GPD1)
2. Palmitoleyl-CoA + Glycerol 3-phosphate => Coenzyme A + LPA(16:1(9Z)/0:0); catalysed by Glycerol-3-phosphate acyltransferase 1, mitochondrial (GPAM)
3. Eicosanoyl-CoA + LPA(16:1(9Z)/0:0) => Coenzyme A + PA(16:1(9Z)/20:0); catalysed by 1-acyl-sn-glycerol-3-phosphate acyltransferase alpha (AGPAT1)
4. Water + PA(16:1(9Z)/20:0) => DG(16:1(9Z)/20:0/0:0) + Phosphate; catalysed by Phosphatidate phosphatase LPIN1 (LPIN1)
5. DG(16:1(9Z)/20:0/0:0) + Eicosatetraenoyl-CoA => Coenzyme A + TG(16:1(9Z)/20:0/20:4(8Z,11Z,14Z,17Z)); catalysed by Diacylglycerol O-acyltransferase 1 (DGAT1)

## Linked pathways
Glycolysis via Dihydroxyacetone phosphate

## References
PMID 18238778, PMID 21873652, PMID 16214399, PMID 8944226, PMID 24549054, PMID 7772607, PMID 14702039, PMID 17974005